One subsystem of B_producta (DriesClose/Validation-PaRMMoSaHN), a genome-scale metabolic model of an organism or community that the file does not name: 4 reactions and 2 genes.

- NAD + (+)-trans-Carveol ⇌ H+ + NADH + Carvol in the cytosol. (+)-trans-carveol: NAD+ oxidoreductase (EC 1.1.1.275), encoded by OCPOBL_03325.
- H2O + (4S,7R)-4-Isopropenyl-7-methyl-2-oxo-oxepanone → H+ + (3S)-6-Hydroxy-3-isopropenyl-heptanoate in the cytosol. 4-isopropenyl-7-methyloxepan-2-one lactonohydrolase (EC 3.1.1.83), encoded by OCPOBL_00230.
- H2O + 7-Isopropyl-4-methyloxepan-2-one → 6-Hydroxy-3,7-dimethyloctanoate in the cytosol. 7-isopropyl-4-methyloxepan-2-one lactonohydrolase (EC 3.1.1.83), encoded by OCPOBL_00230.
- H2O + Mentholactone → 6-Hydroxy-3,7-dimethyloctanoate in the cytosol. 7-isopropyl-4-methyloxepan-2-one lactonohydrolase (EC 3.1.1.83), encoded by OCPOBL_00230.

Genes: OCPOBL_03325, OCPOBL_00230

Subsystem: (4S)-carveol and (4S)-dihydrocarveol degradation